# Streptomycin biosynthesis - Paenibacillus sp. Cedars
KEGG pathway pacu00521
Organism: Paenibacillus sp. Cedars (Prokaryotes > Bacteria > Bacilli > Paenibacillus)
The steps and any description are KEGG's general ones. This genome's genes are matched to them by orthology.
Only part of this genome's gene assignments is listed here.
Class: Metabolism > Biosynthesis of other secondary metabolites

[Reactions]
- myo-Inositol => 2,4,6/3,5-Pentahydroxycyclohexanone. myo-Inositol + NAD+ <=> 2,4,6/3,5-Pentahydroxycyclohexanone + NADH + H+ (R01183, EC 1.1.1.18). Catalysed by myo-inositol 2-dehydrogenase / D-chiro-inositol 1-dehydrogenase: B9D94_09305.
